Biosynthesis of vancomycin group antibiotics in Coriobacterium glomerans (strain ATCC 49209 / DSM 20642 / JCM 10262 / PW2)
Subsystem of Path2Models BMID000000140448, a genome-scale metabolic model of Coriobacterium glomerans (strain ATCC 49209 / DSM 20642 / JCM 10262 / PW2). It holds 1 reaction and 2 genes.
The model assigns no subsystems; reactions are grouped by the KEGG pathway of their KEGG reaction, so a group may be only a fragment of its pathway. Arrows are two-way because the pipeline did not curate directions.

1. dTDPglucose 4,6-hydro-lyase, EC 4.2.1.46
   H2O + dTDP-4-dehydro-6-deoxy-alpha-D-glucose <-> dTDP-alpha-D-glucose  (intracellular)
   Genes: Corgl_1116 or MetaCyc_GH6A_1149_MONOMER